One subsystem of AGORA2 Escherichia coli DEC11E, a genome-scale metabolic model of Escherichia coli DEC11E, version 2.01: 182 reactions and 2 genes.

- 1-hydroxy S-ibuprofen-glucuronide + H2O -> 1-hydroxy S-ibuprofen + D-glucuronate + H+ in the cytosol. 1-hydroxy S-ibuprofen beta-glucuronidase, encoded by 868190.3.1760_56.peg.
- 1-OH-midazolam-glucuronide + H2O -> 1-OH-midazolam + D-glucuronate in the cytosol. 1-OH-midazolam-glucuronide beta-glucuronidase, encoded by 868190.3.1760_56.peg.
- 2-hydroxy-atorvastatin-acyl-glucuronide + H2O -> 2-hydroxy-atorvastatin-acid / ortho-hydroxy-atorvastatin acid + D-glucuronate + H+ in the cytosol. 2-hydroxy-atorvastatin-acyl-glucuronide beta-glucuronidase, encoded by 868190.3.1760_56.peg.
- 2-hydroxy-atorvastatin-lactone-glucuronide + H2O -> 2-hydroxy-atorvastatin-lactone / ortho-hydroxy-atorvastatin lactone + D-glucuronate in the cytosol. 2-hydroxy-atorvastatin-lactone-glucuronide beta-glucuronidase, encoded by 868190.3.1760_56.peg.
- 2-hydroxy S-ibuprofen-glucuronide + H2O -> 2-hydroxy-S-ibuprofen + D-glucuronate + H+ in the cytosol. 2-hydroxy-S-ibuprofen beta-glucuronidase, encoded by 868190.3.1760_56.peg.
- 2-Hydroxy Carbamazepine Glucuronide + H2O -> 2-Hydroxycarbamazepine + D-glucuronate in the cytosol. 2-Hydroxy Carbamazepine Glucuronide beta-glucuronidase, encoded by 868190.3.1760_56.peg.
- 2-Hydroxymetronidazole Glucuronide + H2O -> 2-Hydroxymetronidazole + D-glucuronate in the cytosol. 2-Hydroxymetronidazole Glucuronide beta-glucuronidase, encoded by 868190.3.1760_56.peg.
- 3-hydroxy S-ibuprofen-glucuronide + H2O -> 3-hydroxy S-ibuprofen + D-glucuronate + H+ in the cytosol. 3-hydroxy S-ibuprofen beta-glucuronidase, encoded by 868190.3.1760_56.peg.
- 3-Hydroxy Carbamazepine Glucuronide + H2O -> 3-Hydroxycarbamazepine + D-glucuronate in the cytosol. 3-Hydroxy Carbamazepine Glucuronide beta-glucuronidase, encoded by 868190.3.1760_56.peg.
- 3-Hydroxydesloratadine Glucuronide + H2O -> 3-Hydroxydesloratadine + D-glucuronate in the cytosol. 3-Hydroxydesloratadine Glucuronide beta-glucuronidase, encoded by 868190.3.1760_56.peg.
- 3-Hydroxy N-Desethylamiodarone Glucuronide (3-Hydroxy_MDEA_Glc) (M15) + H2O -> 3-Hydroxy N-Desethylamiodarone (3-Hydroxy_MDEA) (M8) + D-glucuronate in the cytosol. 3-Hydroxy N-Desethylamiodarone Glucuronide (3-Hydroxy_MDEA_Glc) (M15) beta-glucuronidase, encoded by 868190.3.1760_56.peg.
- 3-Hydroxymorphinan O-Glucuronide + H2O -> 3-Hydroxymorphinan + D-glucuronate in the cytosol. 3-Hydroxymorphinan O-Glucuronide beta-glucuronidase, encoded by 868190.3.1760_56.peg.
- 4-Dehydroxytempol 1-O-Glucuronide + H2O -> 4-Dehydroxytempol + D-glucuronate + H+ in the cytosol. 4-Dehydroxytempol 1-O-Glucuronide beta-glucuronidase, encoded by 868190.3.1760_56.peg.
- 4-OH-midazolam-glucuronide + H2O -> 4-OH-midazolam + D-glucuronate in the cytosol. 4-OH-midazolam-glucuronide beta-glucuronidase, encoded by 868190.3.1760_56.peg.
- 4-Hydroxydiclofenac Glucuronide + H2O -> 4-Hydroxydiclofenac + D-glucuronate + H+ in the cytosol. 4-Hydroxydiclofenac Glucuronide beta-glucuronidase, encoded by 868190.3.1760_56.peg.
- 4-Hydroxybenzyl Ketoprofen Glucuronide + H2O -> 4-Hydroxybenzyl Ketoprofen + D-glucuronate + H+ in the cytosol. 4-Hydroxybenzyl Ketoprofen Glucuronide beta-glucuronidase, encoded by 868190.3.1760_56.peg.
- 4-Hydroxy Levamisole Glucuronide + H2O -> 4-Hydroxy Levamisole (M1) + D-glucuronate in the cytosol. 4-Hydroxy Levamisole Glucuronide beta-glucuronidase, encoded by 868190.3.1760_56.peg.
- 4-Hydroxymethamphetamine Glucuronide + H2O -> 4-Hydroxymethamphetamine + D-glucuronate + H+ in the cytosol. 4-Hydroxymethamphetamine Glucuronide beta-glucuronidase, encoded by 868190.3.1760_56.peg.
- 4-Hydroxypropranolol Glucuronide + H2O -> 4-Hydroxypropanolol + D-glucuronate in the cytosol. 4-Hydroxypropranolol Glucuronide beta-glucuronidase, encoded by 868190.3.1760_56.peg.
- 4-Hydroxy Triazolam Glucuronide + H2O -> 4-Hydroxytriazolam + D-glucuronate in the cytosol. 4-Hydroxy Triazolam Glucuronide beta-glucuronidase, encoded by 868190.3.1760_56.peg.
- 4-Hydroxyvoriconazole Glucuronide + H2O -> 4-Hydroxyvoriconazole + D-glucuronate + H+ in the cytosol. 4-Hydroxyvoriconazole Glucuronide beta-glucuronidase, encoded by 868190.3.1760_56.peg.
- 5-hydroxy-fluvastatin-glucuronide + H2O -> 5-hydroxy-fluvastatin + D-glucuronate in the cytosol. 5-hydroxy-fluvastatin-glucuronide beta-glucuronidase, encoded by 868190.3.1760_56.peg.
- 5-Hydroxy-Sulfapyridine-O-Glucuronide + H2O -> 5-Hydroxy-Sulfapyridine + D-glucuronate + H+ in the cytosol. 5-Hydroxy-Sulfapyridine-O-Glucuronide beta-glucuronidase, encoded by 868190.3.1760_56.peg.
- 6-beta-OH-gliclazide-glucuronide + H2O -> 6-beta-OH-gliclazide + D-glucuronate in the cytosol. 6-beta-OH-gliclazide-glucuronide beta-glucuronidase, encoded by 868190.3.1760_56.peg.
- 6-hydroxy-fluvastatin-glucuronide + H2O -> 6-hydroxy-fluvastatin + D-glucuronate in the cytosol. 6-hydroxy-fluvastatin-glucuronide beta-glucuronidase, encoded by 868190.3.1760_56.peg.
- 7-beta-OH-gliclazide-glucuronide + H2O -> 7-beta-OH-gliclazide + D-glucuronate in the cytosol. 7-beta-OH-gliclazide beta-glucuronidase, encoded by 868190.3.1760_56.peg.
- 7-hydroxy-Efavirenz Glucuronide + H2O -> 7-hydroxy-Efavirenz + D-glucuronate + H+ in the cytosol. 7-hydroxy-Efavirenz Glucuronide beta-glucuronidase, encoded by 868190.3.1760_56.peg.
- 8,14-Dihydroxyefavirenz Glucuronide + H2O -> 8,14-Dihydroxyefavirenz + D-glucuronate + H+ in the cytosol. 8 14-Dihydroxyefavirenz Glucuronide beta-glucuronidase, encoded by 868190.3.1760_56.peg.
- 8-hydroxy-Efavirenz Glucuronide + H2O -> 8-hydroxy-Efavirenz + D-glucuronate + H+ in the cytosol. 8-hydroxy-Efavirenz Glucuronide beta-glucuronidase, encoded by 868190.3.1760_56.peg.
- Acetaminophen glucuronide + H2O -> acetaminophen/ paracetamol + D-glucuronate in the cytosol. Acetaminophen glucuronide beta-glucuronidase, encoded by 868190.3.1760_56.peg.
- Acetaminophen Glucuronide + H2O -> acetaminophen/ paracetamol + D-glucuronate in the cytosol. Acetaminophen Glucuronide beta-glucuronidase, encoded by 868190.3.1760_56.peg.
- Acetyl 4-Aminobenzoylglycine Glucuronide + H2O -> Acetyl 4-Aminobenzoylglycine + D-glucuronate in the cytosol. Acetyl 4-Aminobenzoylglycine Glucuronide beta-glucuronidase, encoded by 868190.3.1760_56.peg.
- O2 [periplasm] + R788 (Fostamatinib) [periplasm] -> CO2 [periplasm] + H+ [cytosol] + phosphate [cytosol] + R406 [periplasm]. Glycerone Phosphate Phosphohydrolase (Fostamatinib), periplasmatic, no gene assigned.
- 4-Hydroxyalprazolam Glucuronide + H2O -> 4-Hydroxyalprazolam + D-glucuronate in the cytosol. 4-Hydroxyalprazolam Glucuronide beta-glucuronidase, encoded by 868190.3.1760_56.peg.
- Alpha-Hydroxyalprazolam Glucuronide + H2O -> Alpha-Hydroxyalprazolam + D-glucuronate in the cytosol. Alpha-Hydroxyalprazolam Glucuronide beta-glucuronidase, encoded by 868190.3.1760_56.peg.
- Desmethylalfentanil Glucuronide (AM14 Glucuronide) + H2O -> Desmethylalfentanil (AM14) + D-glucuronate + H+ in the cytosol. Desmethylalfentanil Glucuronide (AM14 Glucuronide) beta-glucuronidase, encoded by 868190.3.1760_56.peg.
- AM1c-glucuronide (cyclosporine) + H2O -> AM1c (cyclosporine) + D-glucuronate in the cytosol. AM1c-glucuronide (cyclosporine) beta-glucuronidase, encoded by 868190.3.1760_56.peg.
- N-(4-Hydroxyphenyl)Propanamide Glucuronide (AM5 Glucuronide) + H2O -> N-(4-Hydroxyphenyl)Propanamide (AM5) + D-glucuronate + H+ in the cytosol. N-(4-Hydroxyphenyl)Propanamide Glucuronide (AM5 Glucuronide) beta-glucuronidase, encoded by 868190.3.1760_56.peg.
- Desmethylnoralfentanil Glucuronide (AM6 Glucuronide) + H2O -> Desmethylnoralfentanil (AM6) + D-glucuronate + H+ in the cytosol. Desmethylnoralfentanil Glucuronide (AM6 Glucuronide) beta-glucuronidase, encoded by 868190.3.1760_56.peg.
- Carboxylamiodarone Glucuronide (M19) + H2O -> Carboxylamiodarone (M12) + D-glucuronate + H+ in the cytosol. Carboxylamiodarone Glucuronide (M19) beta-glucuronidase, encoded by 868190.3.1760_56.peg.
- Amiodarone Glucuronide (M16) + H2O -> Amiodarone + D-glucuronate + H+ in the cytosol. Amiodarone Glucuronide (M16) beta-glucuronidase, encoded by 868190.3.1760_56.peg.
- Amantadine M6 Glucuronide + H2O -> Oxidation Product Of M3 M6 + D-glucuronate in the cytosol. Amantadine M6 Glucuronide beta-glucuronidase, encoded by 868190.3.1760_56.peg.
- 4-Aminobenzoylglycine Glucuronide + H2O -> 4-Aminobenzoylglycine + D-glucuronate in the cytosol. 4-Aminobenzoylglycine Glucuronide beta-glucuronidase, encoded by 868190.3.1760_56.peg.
- atorvastatin-acyl-glucuronide / G2 -> atorvastatin-lactone + D-glucuronate in the cytosol. atorvastatin-acyl-glucuronide / G2 beta-glucuronidase, encoded by 868190.3.1760_56.peg.
- atorvastatin-ether-glucuronide -G1 + 2 H2O -> atorvastatin-acid + 2 D-glucuronate in the cytosol. atorvastatin-ether-glucuronide -G1 beta-glucuronidase, encoded by 868190.3.1760_56.peg.
- atorvastatin-lactone-ether-glucuronide / G3 + H2O -> atorvastatin-lactone + D-glucuronate in the cytosol. atorvastatin-lactone-ether-glucuronide / G3 beta-glucuronidase, encoded by 868190.3.1760_56.peg.
- Bis-(P-Hydroxy-Phenyl)-Pyridyl-2-Methane Glucuronide + H2O -> (Bis-(P-Hydroxyphenyl)-Pyridyl-2-Methane + D-glucuronate + H+ in the cytosol. Bis-(P-Hydroxy-Phenyl)-Pyridyl-2-Methane Glucuronide beta-glucuronidase, encoded by 868190.3.1760_56.peg.
- BILR M10 + H2O -> BILR 355 + D-glucuronate + H+ in the cytosol. BILR M10 beta-glucuronidase, encoded by 868190.3.1760_56.peg.
- BILR M12 + H2O -> BILR M7 + D-glucuronate + H+ in the cytosol. BILR M12 beta-glucuronidase, encoded by 868190.3.1760_56.peg.
- BILR M15 + H2O -> BILR M14 + D-glucuronate + H+ in the cytosol. BILR M15 beta-glucuronidase, encoded by 868190.3.1760_56.peg.
- BILR M16 + H2O -> BILR 355 + D-glucuronate + H+ in the cytosol. BILR M16 beta-glucuronidase, encoded by 868190.3.1760_56.peg.
- Bosentan Glucuronide + H2O -> Bosentan + D-glucuronate + H+ in the cytosol. Bosentan Glucuronide beta-glucuronidase, encoded by 868190.3.1760_56.peg.
- Benzoic Acid Glucuronide + H2O -> benzoate + D-glucuronate + H+ in the cytosol. Benzoic Acid Glucuronide beta-glucuronidase, encoded by 868190.3.1760_56.peg.
- Chloramphenicol [periplasm] + H+ [cytosol] + NADPH [cytosol] <-> H2O [cytosol] + NADP+ [cytosol] + Nitrosochloramphenicol [periplasm]. Chloramphenicol Microbiota nitroreduction, periplasmatic, no gene assigned.
- S-carboxy ibuprofen glucuronide + H2O -> S-carboxy ibuprofen + D-glucuronate + H+ in the cytosol. S-carboxy ibuprofen beta-glucuronidase, encoded by 868190.3.1760_56.peg.
- Carbamazepine Glucuronide + H2O -> Carbamazepine + D-glucuronate in the cytosol. Carbamazepine Glucuronide beta-glucuronidase, encoded by 868190.3.1760_56.peg.
- 4 H+ [cytosol] + 0.5 O2 [cytosol] + Ubiquinol-8 [cytosol] -> H2O [cytosol] + 4 H+ [periplasm] + Ubiquinone-8 [cytosol]. Cytochrome Cbb3 oxidase (Ubiquinol), periplasmatic, no gene assigned.
- CD6168 Glucuronide + H2O -> CD6168 + D-glucuronate + 2 H+ in the cytosol. CD6168 Glucuronide beta-glucuronidase, encoded by 868190.3.1760_56.peg.
- Chloramphenicol 3-Glucuronide + H2O -> Chloramphenicol + D-glucuronate in the cytosol. Chloramphenicol 3-Glucuronide beta-glucuronidase, encoded by 868190.3.1760_56.peg.
- Carboxycelecoxib Glucuronide + H2O -> Carboxycelecoxib + D-glucuronate + H+ in the cytosol. Carboxycelecoxib Glucuronide beta-glucuronidase, encoded by 868190.3.1760_56.peg.
- Celecoxib Glucuronide + H2O -> Celecoxib + D-glucuronate in the cytosol. Celecoxib Glucuronide beta-glucuronidase, encoded by 868190.3.1760_56.peg.
- Clopidogrel Acyl-Beta-D-Glucuronide + H2O -> Clopidogrel Carboxylic Acid + D-glucuronate in the cytosol. Clopidogrel Acyl-Beta-D-Glucuronide beta-glucuronidase, encoded by 868190.3.1760_56.peg.
- cerivastatin-M1-glucuronide + H2O -> cerivastatin-M1 + D-glucuronate in the cytosol. cerivastatin-M1-glucuronide beta-glucuronidase, encoded by 868190.3.1760_56.peg.
- cerivastatin-M23-glucuronide + H2O -> cerivastatin-M23 + D-glucuronate in the cytosol. cerivastatin-M23-glucuronide beta-glucuronidase, encoded by 868190.3.1760_56.peg.
- Clonazepam [periplasm] + 3 H+ [cytosol] + 3 NADPH [cytosol] <-> 7-Aminoclonazepam [periplasm] + 2 H2O [cytosol] + 3 NADP+ [cytosol]. Clonazepam Microbiota nitroreduction, periplasmatic, no gene assigned.
- Deaminated Amiodarone Glucuronide (M14) + H2O -> Deaminated Amiodarone (M5) + D-glucuronate in the cytosol. Deaminated Amiodarone Glucuronide (M14) beta-glucuronidase, encoded by 868190.3.1760_56.peg.
- Diclofenac Acyl Glucuronide + H2O -> Diclofenac + D-glucuronate + H+ in the cytosol. Diclofenac Acyl Glucuronide beta-glucuronidase, encoded by 868190.3.1760_56.peg.
- Di-N-Desethylamiodarone Glucuronide Conjugate (DDEA_Glc) + H2O -> Di-N-Desethylamiodarone (DDEA) + D-glucuronate in the cytosol. Di-N-Desethylamiodarone Glucuronide Conjugate (DDEA_Glc) beta-glucuronidase, encoded by 868190.3.1760_56.peg.
- Desmethylastemozole Glucuronide + H2O -> Desmethylastemizole + D-glucuronate in the cytosol. Desmethylastemozole Glucuronide beta-glucuronidase, encoded by 868190.3.1760_56.peg.
- Digoxin 16-Glucuronide + H2O -> Digoxin + D-glucuronate + H+ in the cytosol. Digoxin 16-Glucuronide beta-glucuronidase, encoded by 868190.3.1760_56.peg.
- Deleobuvir Glucuronide + H2O -> Deleobuvir + D-glucuronate + 2 H+ in the cytosol. Deleobuvir Glucuronide beta-glucuronidase, encoded by 868190.3.1760_56.peg.
- Donepezil Metabolite M11 + H2O -> 6-O-Desmethyldonepezil + D-glucuronate in the cytosol. Donepezil Metabolite M11 beta-glucuronidase, encoded by 868190.3.1760_56.peg.
- Donepezil Metabolite M12 + H2O -> 5-O-Desmethyl Donepezil + D-glucuronate in the cytosol. Donepezil Metabolite M12 beta-glucuronidase, encoded by 868190.3.1760_56.peg.
- Donepezil Metabolite M13 + H2O -> Donepezil Metabolite M9 + D-glucuronate in the cytosol. Donepezil Metabolite M13 beta-glucuronidase, encoded by 868190.3.1760_56.peg.
- Donepezil Metabolite M14 + H2O -> Donepezil Metabolite M9 + D-glucuronate in the cytosol. Donepezil Metabolite M14 beta-glucuronidase, encoded by 868190.3.1760_56.peg.
- Etravarine Dihydroxylated Glucuronide + H2O -> Etravarine Dihydroxylated (M4, M5, M6) + D-glucuronate + H+ in the cytosol. Etravarine Dihydroxylated Glucuronide beta-glucuronidase, encoded by 868190.3.1760_56.peg.
- Dihydroxyvoriconazole Glucuronide + H2O -> Dihydroxyvoriconazole + D-glucuronate + H+ in the cytosol. Dihydroxyvoriconazole Glucuronide beta-glucuronidase, encoded by 868190.3.1760_56.peg.
- Dextrorphan O-Glucuronide + H2O -> Dextrorphan + D-glucuronate + H+ in the cytosol. Dextrorphan O-Glucuronide beta-glucuronidase, encoded by 868190.3.1760_56.peg.
- Efavirenz Glucuronide + H2O -> Efavirenz + D-glucuronate + H+ in the cytosol. Efavirenz Glucuronide beta-glucuronidase, encoded by 868190.3.1760_56.peg.
- Eltrombopag Glucuronide (M2) + H2O -> Eltrombopag + D-glucuronate + H+ in the cytosol. Eltrombopag Glucuronide (M2) beta-glucuronidase, encoded by 868190.3.1760_56.peg.
- Eltrombopag M4 (Glucuronide Conjugate) + H2O -> D-glucuronate + H+ + Sb_Y (Intermediate Of M4) in the cytosol. Eltrombopag M4 (Glucuronide Conjugate) beta-glucuronidase, encoded by 868190.3.1760_56.peg.
- 17beta-estradiol 3-glucosiduronic acid + H2O -> Estradiol c + D-glucuronate + H+ in the cytosol. Estradiol-17-glucuronide beta-glucuronidase, encoded by 868190.3.1760_56.peg.
- 16-Glucuronide-estriol + H2O -> Estriol c + D-glucuronate + H+ in the cytosol. Estriol-16-glucuronide beta-glucuronidase, encoded by 868190.3.1760_56.peg.
- estrone 3-glucosiduronic acid + H2O -> Estrone cytosol + D-glucuronate + H+ in the cytosol. Estrone-3-glucuronide beta-glucuronidase, encoded by 868190.3.1760_56.peg.
- Ezetimibe Glucuronide + H2O -> Ezetimibe + D-glucuronate in the cytosol. Ezetimibe Glucuronide beta-glucuronidase, encoded by 868190.3.1760_56.peg.
- 5-Fluorocytosine + H2O + H+ -> 5-Fluorouracil + Ammonium in the cytosol. Cytosine Deaminase (5-Fluorocytosine), encoded by 868190.3.380.peg.
- 5-Fluorocytosine + H2O + H+ -> 5-Fluorouracil + Ammonium in the periplasm. Cytosine Deaminase (5-Fluorocytosine), periplasmatic, no gene assigned.
- fluvstatin-glucuronide + H2O -> fluvastatin + D-glucuronate in the cytosol. fluvstatin-glucuronide beta-glucuronidase, encoded by 868190.3.1760_56.peg.
- des-isopropyl-dihydro-fluvastatin-tetranor-glucuronide + H2O -> des-isopropyl-dihydro-fluvastatin-tetranor + D-glucuronate in the cytosol. des-isopropyl-dihydro-fluvastatin-tetranor-glucuronide beta-glucuronidase, encoded by 868190.3.1760_56.peg.
- Galantamine Glucuronide + H2O -> D-glucuronate + Galantamine in the cytosol. Galantamine Glucuronide beta-glucuronidase, encoded by 868190.3.1760_56.peg.
- Gemfibrozil 1-O-Beta-Glucuronide + H2O -> D-glucuronate + Gemfibrozil + H+ in the cytosol. Gemfibrozil 1-O-Beta-Glucuronide beta-glucuronidase, encoded by 868190.3.1760_56.peg.
- M3 Glucuronide + H2O -> D-glucuronate + Gemfibrozil M3 (Benzoic Acid Metabolite) + H+ in the cytosol. M3 Glucuronide beta-glucuronidase, encoded by 868190.3.1760_56.peg.
- M2 Glucuronide + H2O -> D-glucuronate + Gemfibrozil M2 (Benzyl Alcohol Metabolite) + H+ in the cytosol. M2 Glucuronide beta-glucuronidase, encoded by 868190.3.1760_56.peg.
- M1 Glucuronide + H2O -> D-glucuronate + Gemfibrozil M1 (4-Ring Hydroxylated Metabolite) + H+ in the cytosol. M1 Glucuronide beta-glucuronidase, encoded by 868190.3.1760_56.peg.
- glucuronide-thiomethyl-acetaminophen conjugate + H2O -> D-glucuronate + thiomethyl-conjugate-acetaminophen in the cytosol. glucuronide-thiomethyl-acetaminophen conjugate beta-glucuronidase, encoded by 868190.3.1760_56.peg.
- ATP [cytosol] + H2O [cytosol] + potassium [periplasm] -> ADP [cytosol] + H+ [periplasm] + potassium [cytosol] + phosphate [cytosol]. H+/K+ Gastric/Non-Gastric P-ATPase And ABC ATPase, periplasmatic (EC 3.6.3.10, 3.6.3.12), no gene assigned.
- H2O + Hesperetin 3,7-Diglucuronide -> D-glucuronate + Hesperetin 7-O-Glucuronide (Aglycone Of Hesperidin) in the cytosol. Hesperetin 3 7-Diglucuronide beta-glucuronidase, encoded by 868190.3.1760_56.peg.
- H2O + Hesperetin 7-O-Glucuronide (Aglycone Of Hesperidin) -> D-glucuronate + Hesperetin in the cytosol. Hesperetin 7-O-Glucuronide (Aglycone Of Hesperidin) beta-glucuronidase, encoded by 868190.3.1760_56.peg.
- H2O + Hesperetin 3,7-Diglucuronide -> D-glucuronate + Hesperetin 3-O-Glucuronide (Aglycone Of Hesperidin) in the cytosol. Hesperetin 3 7-Diglucuronide beta-glucuronidase, encoded by 868190.3.1760_56.peg.
- H2O + Hesperetin 3-O-Glucuronide (Aglycone Of Hesperidin) -> D-glucuronate + Hesperetin in the cytosol. Hesperetin 3-O-Glucuronide (Aglycone Of Hesperidin) beta-glucuronidase, encoded by 868190.3.1760_56.peg.
- H2O + Hesperetin 3-O-Glucuronide 7-Sulfate -> D-glucuronate + H+ + Hesperetin 7-O-Sulfate in the cytosol. Hesperetin 3-O-Glucuronide 7-Sulfate beta-glucuronidase, encoded by 868190.3.1760_56.peg.
- H2O + Hesperetin 7-O-Glucuronide 3-Sulfate -> D-glucuronate + H+ + Hesperetin 3-O-Sulfate in the cytosol. Hesperetin 7-O-Glucuronide 3-Sulfate beta-glucuronidase, encoded by 868190.3.1760_56.peg.
- H2O + ibuprofen acyl glucuronide -> D-glucuronate + H+ + ibuprofen-S in the cytosol. ibuprofen acyl glucuronide beta-glucuronidase, encoded by 868190.3.1760_56.peg.
- H2O + Indomethacin Glucuronide -> D-glucuronate + H+ + Indomethacin in the cytosol. Indomethacin Glucuronide beta-glucuronidase, encoded by 868190.3.1760_56.peg.
- H2O + Indanyl Glucuronide M1 -> D-glucuronate + H+ + Indinavir in the cytosol. Indanyl Glucuronide M1 beta-glucuronidase, encoded by 868190.3.1760_56.peg.
- H2O + Isosorbide 5-Mononitrate 2-Beta-D-Glucuronide -> D-glucuronate + Isosorbide 5-Mononitrate in the cytosol. Isosorbide 5-Mononitrate 2-Beta-D-Glucuronide beta-glucuronidase, encoded by 868190.3.1760_56.peg.
- H2O + Ketoprofen Glucuronide -> D-glucuronate + H+ + Ketoprofen (2-(3-Benzoylphenyl)Propionic Acid) in the cytosol. Ketoprofen Glucuronide beta-glucuronidase, encoded by 868190.3.1760_56.peg.
- H2O + Losartan-N1-glucuronide -> D-glucuronate + H+ + Losartan in the cytosol. Losartan-N1-glucuronide beta-glucuronidase, encoded by 868190.3.1760_56.peg.
- H2O + Losartan-M4 (glucuronide derivative) -> D-glucuronate + H+ + Losartan-E3174/ losartan-M6 in the cytosol. Losartan-M4 (glucuronide derivative) beta-glucuronidase, encoded by 868190.3.1760_56.peg.
- H2O + Losartan-N2-glucuronide / Losartan-M7 -> D-glucuronate + H+ + Losartan in the cytosol. Losartan-N2-glucuronide / Losartan-M7 beta-glucuronidase, encoded by 868190.3.1760_56.peg.
- H2O + Midazolam-Glucuronide -> D-glucuronate + H+ + Midazolam in the cytosol. Midazolam-glucuronide beta-glucuronidase, encoded by 868190.3.1760_56.peg.
- H2O + Midazolam Glucuronide -> D-glucuronate + Midazolam in the cytosol. Midazolam Glucuronide beta-glucuronidase, encoded by 868190.3.1760_56.peg.
- H2O + Misonidazole Glucuronide -> D-glucuronate + Misonidazole in the cytosol. Misonidazole Glucuronide beta-glucuronidase, encoded by 868190.3.1760_56.peg.
- H2O + Morphine 3-Glucuronide -> D-glucuronate + H+ + Morphine in the cytosol. Morphine 3-Glucuronide beta-glucuronidase, encoded by 868190.3.1760_56.peg.
- H2O + Morphine 6-Glucuronide -> D-glucuronate + H+ + Morphine in the cytosol. Morphine 6-Glucuronide beta-glucuronidase, encoded by 868190.3.1760_56.peg.
- H2O + Metronidazole Beta-D-Glucuronide -> D-glucuronate + Metronidazole in the cytosol. Metronidazole Beta-D-Glucuronide beta-glucuronidase, encoded by 868190.3.1760_56.peg.
- H2O + Nisoldipine (M5) Glucuronide -> D-glucuronate + H+ + Nisoldipine (M5) in the cytosol. Nisoldipine (M5) Glucuronide beta-glucuronidase, encoded by 868190.3.1760_56.peg.
- H2O + H+ + Norverapamil Glucuronide -> D-glucuronate + Norverapamil in the cytosol. Norverapamil Glucuronide beta-glucuronidase, encoded by 868190.3.1760_56.peg.
- Norverapamil [cytosol] -> Norverapamil [periplasm]. beta-glucuronidase reaction product export Norverapamil, periplasmatic, no gene assigned.
- 3 H+ [periplasm] + 3 NADPH [cytosol] + Nitrazepam, Benzalin, Neozepam [periplasm] <-> 7-Amino Nitrozepam [periplasm] + 2 H2O [periplasm] + 3 NADP+ [cytosol]. Nitrazepam Microbiota nitroreduction, periplasmatic, no gene assigned.
- N-Hydroxylated Phenacetin Glucuronide + H2O -> N-Hydroxylated Phenacetin + D-glucuronate in the cytosol. N-Hydroxylated Phenacetin Glucuronide beta-glucuronidase, encoded by 868190.3.1760_56.peg.
- H2O + O-Desmethylepigalantamine Glucuronide -> D-glucuronate + O-Desmethylepigalantamine in the cytosol. O-Desmethylepigalantamine Glucuronide beta-glucuronidase, encoded by 868190.3.1760_56.peg.
- H2O + O-Desmethylgalantamine Glucuronide -> D-glucuronate + O-Desmethylgalantamine in the cytosol. O-Desmethylgalantamine Glucuronide beta-glucuronidase, encoded by 868190.3.1760_56.peg.
- H2O + Etravarine Monohydroxylated Glucuronide (M7) -> D-glucuronate + H+ + Etravarine Monohydroxylated (M1, M2, M3) in the cytosol. Etravarine Monohydroxylated Glucuronide (M7) beta-glucuronidase, encoded by 868190.3.1760_56.peg.
- H2O + Phenobarbital O-Glucuronide -> D-glucuronate + P-Hydroxyphenobarbital in the cytosol. Phenobarbital O-Glucuronide beta-glucuronidase, encoded by 868190.3.1760_56.peg.
- H2O + 3-(3-Hydroxyphenyl)Propionate Glucuronide -> D-glucuronate + p-hydroxyphenylpropionic acid in the cytosol. 3-(3-Hydroxyphenyl)Propionate Glucuronide beta-glucuronidase, encoded by 868190.3.1760_56.peg.
- H2O + Phenacetin Glucuronide -> N-Hydroxylated Phenacetin + D-glucuronate in the cytosol. Phenacetin Glucuronide beta-glucuronidase, encoded by 868190.3.1760_56.peg.
- H2O + Probenecid Acyl Beta-D-Glucuronide -> D-glucuronate + H+ + Probenecid in the cytosol. Probenecid Acyl Beta-D-Glucuronide beta-glucuronidase, encoded by 868190.3.1760_56.peg.
- H2O + Prontosil Glucuronide -> D-glucuronate + Prontosil in the cytosol. Prontosil Glucuronide beta-glucuronidase, encoded by 868190.3.1760_56.peg.
- H2O + Propranolol Glucuronide -> D-glucuronate + Propranolol in the cytosol. Propranolol Glucuronide beta-glucuronidase, encoded by 868190.3.1760_56.peg.
- H2O + Paroxetine Mii Glucuronide -> D-glucuronate + H+ + Paroxetine Mii in the cytosol. Paroxetine Mii Glucuronide beta-glucuronidase, encoded by 868190.3.1760_56.peg.
- H2O + Paroxetine Mi Glucuronide -> D-glucuronate + H+ + Paroxetine Mi in the cytosol. Paroxetine Mi Glucuronide beta-glucuronidase, encoded by 868190.3.1760_56.peg.
- 2 H2O + pitavastatin-glucuronide -> 2 D-glucuronate + 2 H+ + pitavastatin in the cytosol. pitavastatin-glucuronide beta-glucuronidase, encoded by 868190.3.1760_56.peg.
- H2O + pravastatin glucuronide -> D-glucuronate + pravastatin in the cytosol. pravastatin glucuronide beta-glucuronidase, encoded by 868190.3.1760_56.peg.
- H2O + Lactam N-Glucuronide Of R406 -> D-glucuronate + H+ + R406 in the cytosol. Lactam N-Glucuronide Of R406 beta-glucuronidase, encoded by 868190.3.1760_56.peg.
- H2O + Glucuronide R529 -> D-glucuronate + H+ + R529 in the cytosol. Glucuronide R529 beta-glucuronidase, encoded by 868190.3.1760_56.peg.
- H2O + regorafenib-N-ß-glucuronide -> D-glucuronate + H+ + Regorafenib in the cytosol. Regorafenib-glucuronide beta-glucuronidase, encoded by 868190.3.1760_56.peg.
- H2O + Repaglinide Acyl-Beta-D-Glucuronide -> D-glucuronate + H+ + Repaglinide in the cytosol. Repaglinide Acyl-Beta-D-Glucuronide beta-glucuronidase, encoded by 868190.3.1760_56.peg.
- H2O + SKF 104557 Carbamyl Glucuronide -> CO2 + D-glucuronate + H+ + SKF 104557 (N-Despropyl Ropinirole) in the cytosol. SKF 104557 Carbamyl Glucuronide beta-glucuronidase, encoded by 868190.3.1760_56.peg.
- H2O + SKF 96990 Glucuronide -> D-glucuronate + SKF 96990 in the cytosol. SKF 96990 Glucuronide beta-glucuronidase, encoded by 868190.3.1760_56.peg.
- H2O + SKF 89124 Glucuronide -> D-glucuronate + Hydroxy Ropinirole in the cytosol. SKF 89124 Glucuronide beta-glucuronidase, encoded by 868190.3.1760_56.peg.
- 2 H2O + rosuvastatin-glucuronide -> 2 D-glucuronate + 2 H+ + rosuvastatin in the cytosol. rosuvastatin-glucuronide beta-glucuronidase, encoded by 868190.3.1760_56.peg.
- R-6-Hydroxywarfarin Glucuronate + H2O -> R-6-Hydroxywarfarin + D-glucuronate + 2 H+ in the cytosol. R-6-Hydroxywarfarin Glucuronate beta-glucuronidase, encoded by 868190.3.1760_56.peg.
- R-7-Hydroxy Warfarin Glucuronate + H2O -> R-7-Hydroxywarfarin + D-glucuronate + 2 H+ in the cytosol. R-7-Hydroxy Warfarin Glucuronate beta-glucuronidase, encoded by 868190.3.1760_56.peg.
- R-8-Hydroxywarfarin Glucuronate + H2O -> R-8-Hydroxywarfarin + D-glucuronate + 2 H+ in the cytosol. R-8-Hydroxywarfarin Glucuronate beta-glucuronidase, encoded by 868190.3.1760_56.peg.
- H2O + SCH 488128 -> Ezetimibe + D-glucuronate in the cytosol. SCH 488128 beta-glucuronidase, encoded by 868190.3.1760_56.peg.
- H2O + SCH 57871 Glucuronide -> D-glucuronate + SCH 57871 in the cytosol. SCH 57871 Glucuronide beta-glucuronidase, encoded by 868190.3.1760_56.peg.
- 2-Demethylmenaquinol 8 [cytosol] + selenate [periplasm] -> 2-Demethylmenaquinone 8 [cytosol] + H2O [periplasm] + selenite [periplasm]. Selenate reductase (2-demethylmenaquinone), periplasmatic, no gene assigned.
- Menaquinol 8 [cytosol] + selenate [periplasm] -> H2O [periplasm] + Menaquinone 8 [cytosol] + selenite [periplasm]. Selenate reductase (Menaquinol), periplasmatic, no gene assigned.
- H2O + Nw 1689 Acyl Glucuronide -> D-glucuronate + H+ + Nw 1689 (N-Dealkylated Safinamide) in the cytosol. Nw 1689 Acyl Glucuronide beta-glucuronidase, encoded by 868190.3.1760_56.peg.
- H2O + Sulfathiazole Glucuronide -> D-glucuronate + Sulfathiazole in the cytosol. Sulfathiazole Glucuronide beta-glucuronidase, encoded by 868190.3.1760_56.peg.
- H2O + simvastatin-acyl-glucuronide -> D-glucuronate + H+ + simvastatin dihydroxy acid form in the cytosol. simvastatin-acyl-glucuronide beta-glucuronidase, encoded by 868190.3.1760_56.peg.
- H2O + 2-Sulfamoylacetylphenol Glucuronide -> D-glucuronate + H+ + 2-Sulfamoylacetylphenol in the cytosol. 2-Sulfamoylacetylphenol Glucuronide beta-glucuronidase, encoded by 868190.3.1760_56.peg.
- H2O + SN38 glucuronide -> D-glucuronate + H+ + SN-38 in the cytosol. SN38 glucuronide beta-glucuronidase, encoded by 868190.3.1760_56.peg.
- H2O + Sulfinpyrazone Glucuronide -> D-glucuronate + Sulfinpyrazone in the cytosol. Sulfinpyrazone Glucuronide beta-glucuronidase, encoded by 868190.3.1760_56.peg.
- H2O + Sulfinpyrazone Sulfone Glucuronide -> D-glucuronate + Sulfinpyrazone Sulfone in the cytosol. Sulfinpyrazone Sulfone Glucuronide beta-glucuronidase, encoded by 868190.3.1760_56.peg.
- H2O + Sitagliptin M3 (Ether Glucuronide Conjugate Of A Hydroxylated Derivative) -> D-glucuronate + Sitagliptin in the cytosol. Sitagliptin M3 (Ether Glucuronide Conjugate Of A Hydroxylated Derivative) beta-glucuronidase, encoded by 868190.3.1760_56.peg.
- H2O + H+ + Sitagliptin M4 (N-Carbomyl Glucuronide Conjugate) -> CO2 + D-glucuronate + Sitagliptin in the cytosol. Sitagliptin M4 (N-Carbomyl Glucuronide Conjugate) beta-glucuronidase, encoded by 868190.3.1760_56.peg.
- S-4-Hydroxywarfarin Glucuronate + H2O -> S-4-Hydroxywarfarin + D-glucuronate + 2 H+ in the cytosol. S-4-Hydroxywarfarin Glucuronate beta-glucuronidase, encoded by 868190.3.1760_56.peg.
- S-6-Hydroxywarfarin Glucuronate + H2O -> S-6-Hydroxywarfarin + D-glucuronate + 2 H+ in the cytosol. S-6-Hydroxywarfarin Glucuronate beta-glucuronidase, encoded by 868190.3.1760_56.peg.
- H2O + N-(2-Methyl-3-Chlorophenyl)-Anthranilic Acid -> D-glucuronate + H+ + Tolfenamic Acid in the cytosol. N-(2-Methyl-3-Chlorophenyl)-Anthranilic Acid beta-glucuronidase, encoded by 868190.3.1760_56.peg.
- H2O + Troglitazone Glucuronide -> D-glucuronate + Troglitazone in the cytosol. Troglitazone Glucuronide beta-glucuronidase, encoded by 868190.3.1760_56.peg.
- 2 H+ [periplasm] + NADH [cytosol] + NADP+ [cytosol] -> 2 H+ [cytosol] + NAD+ [cytosol] + NADPH [cytosol]. NAD(P) transhydrogenase, periplasmatic (EC 1.6.1.1), no gene assigned.
- H2O + N-(2-Hydroxymethyl-3-Chlorophenyl)-Anthranilic Acid -> D-glucuronate + H+ + Tolfenamic Acid 2 in the cytosol. N-(2-Hydroxymethyl-3-Chlorophenyl)-Anthranilic Acid beta-glucuronidase, encoded by 868190.3.1760_56.peg.
- H2O + N-(2-Hydroxymethyl-3-Chloro-4-Hydroxyphenyl)-Anthranilic Acid -> D-glucuronate + H+ + Tolfenamic Acid 2A in the cytosol. N-(2-Hydroxymethyl-3-Chloro-4-Hydroxyphenyl)-Anthranilic Acid beta-glucuronidase, encoded by 868190.3.1760_56.peg.
- H2O + N-(2-Formyl-3-Chlorophenyl) Anthranilic Acid -> D-glucuronate + H+ + Tolfenamic Acid 3 in the cytosol. N-(2-Formyl-3-Chlorophenyl) Anthranilic Acid beta-glucuronidase, encoded by 868190.3.1760_56.peg.
- H2O + Tolfenamic Acid M4A -> D-glucuronate + H+ + Tolfenamic Acid 1A in the cytosol. Tolfenamic Acid M4A beta-glucuronidase, encoded by 868190.3.1760_56.peg.
- H2O + N-(2-Methyl-3- Chloro-4-Hydroxyphenyl)-Anthranilic Acid -> D-glucuronate + H+ + Tolfenamic Acid 1A in the cytosol. N-(2-Methyl-3- Chloro-4-Hydroxyphenyl)-Anthranilic Acid beta-glucuronidase, encoded by 868190.3.1760_56.peg.
- H2O + Tolfenamic Acid M5A -> D-glucuronate + Tolfenamic Acid 1B in the cytosol. Tolfenamic Acid M5A beta-glucuronidase, encoded by 868190.3.1760_56.peg.
- H2O + Tolfenamic Acid M5B -> D-glucuronate + N-(2-Methyl-3-Chloro-5-Hydroxyphenyl)-Anthranilic Acid in the cytosol. Tolfenamic Acid M5B beta-glucuronidase, encoded by 868190.3.1760_56.peg.
- H2O + N-(2-Methyl-3-Chloro-5-Hydroxyphenyl)-Anthranilic Acid -> D-glucuronate + H+ + Tolfenamic Acid 1B in the cytosol. N-(2-Methyl-3-Chloro-5-Hydroxyphenyl)-Anthranilic Acid beta-glucuronidase, encoded by 868190.3.1760_56.peg.
- H2O + N-(2-Carboxy-3-Chlorophenyl)-Anthranilic Acid -> D-glucuronate + H+ + Tolfenamic Acid 4 in the cytosol. N-(2-Carboxy-3-Chlorophenyl)-Anthranilic Acid beta-glucuronidase, encoded by 868190.3.1760_56.peg.
- H2O + N-(2-Methyl-3-Chloro-4-Metoxyphenyl)-Anthranilic Acid -> D-glucuronate + H+ + Tolfenamic Acid 1X in the cytosol. N-(2-Methyl-3-Chloro-4-Metoxyphenyl)-Anthranilic Acid beta-glucuronidase, encoded by 868190.3.1760_56.peg.
- H2O + Telmisartan Glucuronide -> D-glucuronate + H+ + Telmisartan in the cytosol. Telmisartan Glucuronide beta-glucuronidase, encoded by 868190.3.1760_56.peg.
- H2O + Tolcapone N-Acetyl Amino Glucuronide -> D-glucuronate + Tolcapone N-Acetyl Amino Metabolite in the cytosol. Tolcapone N-Acetyl Amino Glucuronide beta-glucuronidase, encoded by 868190.3.1760_56.peg.
- H2O + Tolcapone Amine Glucuronide -> D-glucuronate + Tolcapone Amine Derivative in the cytosol. Tolcapone Amine Glucuronide beta-glucuronidase, encoded by 868190.3.1760_56.peg.
- H2O + Tolcapone 3-Beta-D-Glucuronide -> D-glucuronate + Tolcapone in the cytosol. Tolcapone 3-Beta-D-Glucuronide beta-glucuronidase, encoded by 868190.3.1760_56.peg.
- H2O + Tempol 1-O-Glucuronide And 4-O-Glucoside -> D-glucuronate + H+ + Tempol 4-O-Glucoside in the cytosol. Tempol 1-O-Glucuronide And 4-O-Glucoside beta-glucuronidase, encoded by 868190.3.1760_56.peg.
- H2O + Tempol 4-O-Glucuronide -> D-glucuronate + H+ + Tempol Hydroxylamine in the cytosol. Tempol 4-O-Glucuronide beta-glucuronidase, encoded by 868190.3.1760_56.peg.
- H2O + thiomethyl-sulphoxide-acetaminophen-glucuronide -> D-glucuronate + thiomethyl-sulphoxide-conjugate-acetaminophen in the cytosol. thiomethyl-sulphoxide-acetaminophen-glucuronide beta-glucuronidase, encoded by 868190.3.1760_56.peg.
- 2 S-Adenosyl-L-homocysteine + Eltrombopag M3 (Glucuronide Conjugate) + 4 H+ + 2 NADH -> 2 S-Adenosyl-L-methionine + D-glucuronate + 2 NAD+ + Sb-611855 (Intermediate Of M3) in the cytosol. Eltrombopag M3 (Glucuronide Conjugate) beta-glucuronidase, encoded by 868190.3.1760_56.peg.
- S-Adenosyl-L-methionine + glucuronide-conjugate of 3-methoxy-acetaminophen + H2O -> 3-methoxy-acetaminophen + S-Adenosyl-L-homocysteine + D-glucuronate + H+ in the cytosol. glucuronide-conjugate of 3-methoxy-acetaminophen beta-glucuronidase, encoded by 868190.3.1760_56.peg.

Subsystem: Drug metabolism